One subsystem of 1950234.0 (lanl/friendlyNets), a genome-scale metabolic model of Caryophanales bacterium UBA1106: 3 reactions and 3 genes.
The model file names no subsystems; reactions are grouped by the subsystem or pathway that their identifiers have in BiGG, VMH, KEGG or MetaCyc, so a group may be only a fragment of its pathway.

1. ATP:L-methionine S-adenosyltransferase, EC 2.5.1.6
   H2O + ATP + L-Methionine -> S-Adenosyl-L-methionine + Phosphate + PPi + H+  (cytosol)
   Genes: MCI7213468.1

2. S-Adenosyl-L-homocysteine hydrolase, EC 3.3.1.1
   S-Adenosyl-homocysteine + H2O <-> Homocysteine + Adenosine  (cytosol)
   Genes: MCI7212755.1 or MCI7212559.1

3. 5-Methyltetrahydrofolate:L-homocysteine S-methyltransferase, EC 2.1.1.13
   L-Methionine + Tetrahydrofolate -> Homocysteine + 5-Methyltetrahydrofolate  (cytosol)

Subsystem: Cysteine and methionine metabolism